MetaCyc:photorespiration I in an organism or community that the file does not name
Subsystem of Model Exported from COBRA Toolbox (emilpaulitz/PCM), a genome-scale metabolic model of an organism or community that the file does not name. It holds 7 reactions and 7 genes.

- Nicotinamide adenine dinucleotide - reduced + Hydroxypyruvate + 0.447731 prot_standard => Glycerate + Nicotinamide adenine dinucleotide in the chloroplast. D-glycerate:NAD+ 2-oxidoreductase (EC 1.1.1.26, 1.1.1.29, 1.1.1.81), no gene assigned. Imported from aragem model, gpr from Uniprot
- Adenosine 5-triphosphate + Glycerate + 0.334758 prot_G00348 => Adenosine 5-diphosphate + H+, proton + 3-Phosphoglycerate in the chloroplast. GCEA kinase (EC 2.7.1.31), encoded by ATShahdara_1G72360.
- O2, oxygen + Ribulose 1,5-bisphosphate + 3 rubisco carboxylation/oxygenation constraint + 1.14905 prot_G00194 + 3.0458 prot_G01595 => 2 H+, proton + 3-Phosphoglycerate + 2-Phosphoglycolate in the chloroplast. RuBisCO (EC 4.1.1.39), encoded by ATShahdara_CG10120 and ATShahdara_1G59790.
- H2O, water + 2-Phosphoglycolate + 0.0315963 prot_G01274 => Orthophosphate + Glycolate in the chloroplast. 2-phosphoglycolate phosphohydrolase (EC 3.1.3.18), encoded by ATShahdara_5G36600.
- O2, oxygen + Ribulose 1,5-bisphosphate + 3 rubisco carboxylation/oxygenation constraint + 1.15244 prot_G01530 + 3.0458 prot_G01595 => 2 H+, proton + 3-Phosphoglycerate + 2-Phosphoglycolate in the chloroplast. RuBisCO (EC 4.1.1.39), encoded by ATShahdara_CG10120 and ATShahdara_5G37940.
- O2, oxygen + Ribulose 1,5-bisphosphate + 3 rubisco carboxylation/oxygenation constraint + 1.15461 prot_G01557 + 3.0458 prot_G01595 => 2 H+, proton + 3-Phosphoglycerate + 2-Phosphoglycolate in the chloroplast. RuBisCO (EC 4.1.1.39), encoded by ATShahdara_CG10120 and ATShahdara_5G37950.
- O2, oxygen + Ribulose 1,5-bisphosphate + 3 rubisco carboxylation/oxygenation constraint + 1.14932 prot_G01549 + 3.0458 prot_G01595 => 2 H+, proton + 3-Phosphoglycerate + 2-Phosphoglycolate in the chloroplast. RuBisCO (EC 4.1.1.39), encoded by ATShahdara_CG10120 and ATShahdara_5G37960.

Genes: ATShahdara_1G72360, ATShahdara_5G36600, ATShahdara_CG10120, ATShahdara_1G59790, ATShahdara_5G37940, ATShahdara_5G37950, ATShahdara_5G37960